De Novo Triacylglycerol Biosynthesis TG(i-21:0/i-12:0/i-12:0) (SMP0041248, PW042152)

Organism: Homo sapiens
Category: Metabolite Pathway / Metabolic

Description
A triglyceride (TG, triacylglycerol, TAG, or triacylglyceride) is an ester derived from glycerol and three fatty acids. Triglycerides are the main constituents of body fat in humans and other animals, as well as vegetable fat. They are also present in the blood to enable the bidirectional transference of adipose fat and blood glucose from the liver, and are a major component of human skin oils. (Wikipedia) De novo biosynthesis of triglycerides is also known as the phosphatidic acid pathway, and it is mainly associated with the liver and adipose tissue. All membrane-localized enzymes are coloured dark green in the image. First, dihydroxyacetone phosphate (or glycerone phosphate) from glycolysis is used by the cytosolic enzyme glycerol-3-phosphate dehydrogenase [NAD(+)] to synthesize sn-glycerol 3-phosphate. Second, the mitochondrial outer membrane enzyme glycerol-3-phosphate acyltransferase esterifies an acyl-group to the sn-1 position of sn-glycerol 3-phosphate to form 1-acyl-sn-glycerol 3-phosphate (lysophosphatidic acid or LPA). The next three steps are localized to the endoplasmic reticulum membrane. The enzyme 1-acyl-sn-glycerol-3-phosphate acyltransferase converts LPA into phosphatidic acid (1,2-diacyl-sn-glycerol 3-phosphate) by esterifying an acyl-group to the sn-2 position of the glycerol backbone. Next, magnesium-dependent phosphatidate phosphatase catalyzes the conversion of phosphatidic acid into diacylglycerol. Last, the enzyme diacylglycerol O-acyltransferase synthesizes triacylglycerol from diacylglycerol and a fatty acyl-CoA.

Reactions
1. NADH + Dihydroxyacetone phosphate + Hydrogen Ion => NAD + Glycerol 3-phosphate; catalyst: Glycerol-3-phosphate dehydrogenase [NAD(+)], cytoplasmic (GPD1)
2. Isoheneicosanoyl-CoA + Glycerol 3-phosphate => Coenzyme A + LPA(i-21:0/0:0); catalyst: Glycerol-3-phosphate acyltransferase 1, mitochondrial (GPAM)
3. Isododecanoyl-CoA + LPA(i-21:0/0:0) => Coenzyme A + PA(i-21:0/i-12:0); catalyst: 1-acyl-sn-glycerol-3-phosphate acyltransferase alpha (AGPAT1)
4. Water + PA(i-21:0/i-12:0) => DG(i-21:0/i-12:0/0:0) + Phosphate; catalyst: Phosphatidate phosphatase LPIN1 (LPIN1)
5. DG(i-21:0/i-12:0/0:0) + Isododecanoyl-CoA => Coenzyme A + TG(i-21:0/i-12:0/i-12:0); catalyst: Diacylglycerol O-acyltransferase 1 (DGAT1)

Linked pathways
Glycolysis via Dihydroxyacetone phosphate

Proteins
Glycerol-3-phosphate acyltransferase 1, mitochondrial (GPAM, Q9HCL2); Glycerol-3-phosphate dehydrogenase [NAD(+)], cytoplasmic (GPD1, P21695); 1-acyl-sn-glycerol-3-phosphate acyltransferase alpha (AGPAT1, Q99943); Diacylglycerol O-acyltransferase 1 (DGAT1, O75907); Phosphatidate phosphatase LPIN1 (LPIN1, Q14693)

Metabolites
Coenzyme A; DG(i-21:0/i-12:0/0:0); Dihydroxyacetone phosphate; Glycerol 3-phosphate; Hydrogen Ion; Isododecanoyl-CoA; Isoheneicosanoyl-CoA; LPA(i-21:0/0:0); NAD; NADH; PA(i-21:0/i-12:0); Phosphate; TG(i-21:0/i-12:0/i-12:0); Water

References
PMID 18238778, PMID 21873652, PMID 16214399, PMID 8944226, PMID 24549054, PMID 7772607, PMID 14702039, PMID 17974005